One subsystem of 428 (emmaatlls/git_repository_emma), a genome-scale metabolic model of an organism or community that the file does not name: 6 reactions and 2 genes.
The model file names no subsystems; reactions are grouped by the subsystem or pathway that their identifiers have in BiGG, VMH, KEGG or MetaCyc, so a group may be only a fragment of its pathway.

reaction | equation | compartment | EC | gene rule | PMID
3  nucleotidase  3  AMP | 3 AMP + H2O <=> Adenosine + Phosphate | cytosol | 3.1.3.6 | IHNGAE_04279 | -
3  nucleotidase  3  UMP | 3 UMP + H2O <=> Phosphate + Uridine | cytosol | 3.1.3.6 | IHNGAE_04279 | -
3  nucleotidase  3  cMP | 3 CMP + H2O <=> Cytidine + Phosphate | cytosol | 3.1.3.6 | IHNGAE_04279 | -
3  nucleotidase  guanosine 3  phosphate | Guanosine 3 phosphate + H2O <=> Guanosine + Phosphate | cytosol | 3.1.3.6 | IHNGAE_04279 | -
Deoxycytidine kinase | ATP + Deoxycytidine => ADP + DCMP + H+ | cytosol | 2.7.1.145, 2.7.1.213, 2.7.1.74 | - | -
Uricase | 2 H2O + O2 + Urate => Allantoin + CO2 + Hydrogen peroxide | cytosol | 1.7.3.3 | IHNGAE_02289 | -

Subsystem: Nucleotides and nucleic acids